One subsystem of AGORA2 Escherichia coli MS 124 1, a genome-scale metabolic model of Escherichia coli MS 124 1, version 2.01: 3 reactions and 2 genes.

reaction | equation | compartment | EC | gene rule | PMID
6, 7-Dihydropteridine Reductase | 6,7-dihydrobiopterin + proton + Nicotinamide adenine dinucleotide - reduced => Nicotinamide adenine dinucleotide + 5,6,7,8-tetrahydrobiopterin | cytosol | 1.5.1.34 | HMPREF9347_RS22640 | -
GTP Cyclohydrolase I | GTP + Water => 7,8-dihydroneopterin 3-triphosphate(4-) + Formate + proton | cytosol | 3.5.4.16 | 679205.4.4937_1.peg | -
NADPH:6, 7-Dihydropteridine Oxidoreductase Ec:1.5.1.34 | 6,7-dihydrobiopterin + proton + Nicotinamide adenine dinucleotide phosphate - reduced => Nicotinamide adenine dinucleotide phosphate + 5,6,7,8-tetrahydrobiopterin | cytosol | - | HMPREF9347_RS22640 | -

Genes: HMPREF9347_RS22640, 679205.4.4937_1.peg

Subsystem: Tetrahydrobiopterin metabolism